De Novo Triacylglycerol Biosynthesis TG(22:2(13Z,16Z)/20:4(8Z,11Z,14Z,17Z)/22:4(7Z,10Z,13Z,16Z)) (SMP0157426, PW159095)

Organism: Bos taurus
Category: Metabolite Pathway / Metabolic
Propagated by homology from SMP0025184

Summary
A triglyceride (TG, triacylglycerol, TAG, or triacylglyceride) is an ester derived from glycerol and three fatty acids. Triglycerides are the main constituents of body fat in humans and other animals, as well as vegetable fat. They are also present in the blood to enable the bidirectional transference of adipose fat and blood glucose from the liver, and are a major component of human skin oils. (Wikipedia) De novo biosynthesis of triglycerides is also known as the phosphatidic acid pathway, and it is mainly associated with the liver and adipose tissue. All membrane-localized enzymes are coloured dark green in the image. First, dihydroxyacetone phosphate (or glycerone phosphate) from glycolysis is used by the cytosolic enzyme glycerol-3-phosphate dehydrogenase [NAD(+)] to synthesize sn-glycerol 3-phosphate. Second, the mitochondrial outer membrane enzyme glycerol-3-phosphate acyltransferase esterifies an acyl-group to the sn-1 position of sn-glycerol 3-phosphate to form 1-acyl-sn-glycerol 3-phosphate (lysophosphatidic acid or LPA). The next three steps are localized to the endoplasmic reticulum membrane. The enzyme 1-acyl-sn-glycerol-3-phosphate acyltransferase converts LPA into phosphatidic acid (1,2-diacyl-sn-glycerol 3-phosphate) by esterifying an acyl-group to the sn-2 position of the glycerol backbone. Next, magnesium-dependent phosphatidate phosphatase catalyzes the conversion of phosphatidic acid into diacylglycerol. Last, the enzyme diacylglycerol O-acyltransferase synthesizes triacylglycerol from diacylglycerol and a fatty acyl-CoA.

Proteins
Glycerol-3-phosphate dehydrogenase [NAD(+)], cytoplasmic (GPD1, Q5EA88)

Metabolites
Adrenoyl-CoA; Coenzyme A; DG(22:2(13Z,16Z)/20:4(8Z,11Z,14Z,17Z)/0:0); Dihydroxyacetone phosphate; Docosadienoyl-CoA; Eicosatetraenoyl-CoA; Glycerol 3-phosphate; Hydrogen Ion; LysoPA(22:2(13Z,16Z)/0:0); NAD; NADH; PA(22:2(13Z,16Z)/20:4(8Z,11Z,14Z,17Z)); Phosphate; TG(22:2(13Z,16Z)/20:4(8Z,11Z,14Z,17Z)/22:4(7Z,10Z,13Z,16Z)); Water

Reactions among these elements
1. Dihydroxyacetone phosphate + NADH => Glycerol 3-phosphate + NAD; enzyme: Glycerol-3-phosphate dehydrogenase [NAD(+)], cytoplasmic (GPD1)
2. Docosadienoyl-CoA + Glycerol 3-phosphate => Coenzyme A + LysoPA(22:2(13Z,16Z)/0:0); enzyme: Glycerol-3-phosphate acyltransferase (GNPAT)
3. LysoPA(22:2(13Z,16Z)/0:0) + Eicosatetraenoyl-CoA => Coenzyme A + PA(22:2(13Z,16Z)/20:4(8Z,11Z,14Z,17Z)); enzyme: 1-Acyl-sn-glycerol-3-phosphate acyltransferase
4. PA(22:2(13Z,16Z)/20:4(8Z,11Z,14Z,17Z)) + Water => DG(22:2(13Z,16Z)/20:4(8Z,11Z,14Z,17Z)/0:0) + Phosphate; enzyme: Phosphatidate phosphatase
5. DG(22:2(13Z,16Z)/20:4(8Z,11Z,14Z,17Z)/0:0) + Adrenoyl-CoA => TG(22:2(13Z,16Z)/20:4(8Z,11Z,14Z,17Z)/22:4(7Z,10Z,13Z,16Z)) + Coenzyme A; enzyme: Diacylglycerol O-acyltransferase

References
PMID 16305752, PMID 16276094, PMID 11860120, PMID 19393038, PMID 11827942, PMID 12077321